One subsystem of AGORA 1.03 Haemophilus parainfluenzae T3T1, a genome-scale metabolic model of Haemophilus parainfluenzae T3T1: 119 reactions and 7 genes.

- cis-dec-3-enoyl-[acyl-carrier protein] (n-C10:1) + proton + Malonyl-[acyl-carrier protein] -> 3-oxo-cis-dodec-5-enoyl-[acyl-carrier protein] + acyl carrier protein + carbon dioxide in the cytosol. 3-oxoacyl-[acyl-carrier-protein] synthase (n-C12:1) (EC 2.3.1.41), no gene assigned.
- acyl carrier protein + ATP + laurate -> AMP + Dodecanoyl-ACP (n-C12:0ACP) + Diphosphate in the cytosol. acyl-[acyl-carrier-protein] synthetase  (n-C12:0) (EC 6.2.1.), no gene assigned.
- Dodecanoyl-ACP (n-C12:0ACP) + proton + Malonyl-[acyl-carrier protein] -> 3-Oxotetradecanoyl-[acyl-carrier protein] + acyl carrier protein + carbon dioxide in the cytosol. 3-oxoacyl-[acyl-carrier-protein] synthase (n-C14:0) (EC 2.3.1.86), encoded by (unknown gene and g.3441.peg.1362) or g.3441.peg.480.
- 3-Oxotetradecanoyl-[acyl-carrier protein] + proton + Nicotinamide adenine dinucleotide phosphate - reduced <-> (R)-3-Hydroxytetradecanoyl-[acyl-carrier protein] + Nicotinamide adenine dinucleotide phosphate in the cytosol. 3-oxoacyl-[acyl-carrier-protein] reductase (n-C14:0) (EC 1.1.1.100, 2.3.1.-, 2.3.1.85), encoded by g.3441.peg.1079.
- (R)-3-Hydroxytetradecanoyl-[acyl-carrier protein] -> Water + trans-Tetradec-2-enoyl-[acyl-carrier protein] in the cytosol. 3-hydroxyacyl-[acyl-carrier-protein] dehydratase (n-C14:0) (EC 2.3.1.-, 2.3.1.85, 2.3.1.86), no gene assigned.
- proton + Nicotinamide adenine dinucleotide - reduced + trans-Tetradec-2-enoyl-[acyl-carrier protein] -> Myristoyl-ACP (n-C14:0ACP) + Nicotinamide adenine dinucleotide in the cytosol. enoyl-[acyl-carrier-protein] reductase (NADH) (n-C14:0) (EC 2.3.1.-), encoded by g.3441.peg.625.
- proton + Malonyl-[acyl-carrier protein] + Myristoyl-ACP (n-C14:0ACP) -> 3-Oxohexadecanoyl-[acyl-carrier protein] + acyl carrier protein + carbon dioxide in the cytosol. 3-oxoacyl-[acyl-carrier-protein] synthase (n-C16:0) (EC 2.3.1.86), encoded by (unknown gene and g.3441.peg.1362) or g.3441.peg.480.
- 3-Oxohexadecanoyl-[acyl-carrier protein] + proton + Nicotinamide adenine dinucleotide phosphate - reduced <-> R-3-hydroxypalmitoyl-[acyl-carrier protein] + Nicotinamide adenine dinucleotide phosphate in the cytosol. 3-oxoacyl-[acyl-carrier-protein] reductase (n-C16:0) (EC 1.1.1.100, 2.3.1.-, 2.3.1.85), encoded by g.3441.peg.1079.
- R-3-hydroxypalmitoyl-[acyl-carrier protein] -> Water + trans-Hexadec-2-enoyl-[acyl-carrier protein] in the cytosol. 3-hydroxyacyl-[acyl-carrier-protein] dehydratase (n-C16:0) (EC 2.3.1.-, 2.3.1.85, 2.3.1.86), no gene assigned.
- proton + Nicotinamide adenine dinucleotide - reduced + trans-Hexadec-2-enoyl-[acyl-carrier protein] -> Nicotinamide adenine dinucleotide + Palmitoyl-ACP (n-C16:0ACP) in the cytosol. enoyl-[acyl-carrier-protein] reductase (NADH) (n-C16:0) (EC 1.3.1.9), encoded by g.3441.peg.625.
- proton + Malonyl-[acyl-carrier protein] + Palmitoyl-ACP (n-C16:0ACP) -> 3-Oxooctadecanoyl-[acyl-carrier protein] + acyl carrier protein + carbon dioxide in the cytosol. 3-oxoacyl-[acyl-carrier-protein] synthase (n-C18:0) (EC 2.3.1.41), encoded by unknown gene and g.3441.peg.1362.
- 3-Oxooctadecanoyl-[acyl-carrier protein] + proton + Nicotinamide adenine dinucleotide phosphate - reduced <-> (R)-3-Hydroxyoctadecanoyl-[acyl-carrier protein] + Nicotinamide adenine dinucleotide phosphate in the cytosol. 3-oxoacyl-[acyl-carrier-protein] reductase (n-C18:0) (EC 1.1.1.100), encoded by g.3441.peg.1079.
- (R)-3-Hydroxyoctadecanoyl-[acyl-carrier protein] -> Water + trans-octadec-2-enoyl-[acyl-carrier protein] in the cytosol. 3-hydroxyacyl-[acyl-carrier-protein] dehydratase (n-C18:0) (EC 2.3.1.-, 4.2.1.-, 4.2.1.61), no gene assigned.
- proton + Nicotinamide adenine dinucleotide - reduced + trans-octadec-2-enoyl-[acyl-carrier protein] -> Nicotinamide adenine dinucleotide + Octadecanoyl-ACP (n-C18:0ACP) in the cytosol. enoyl-[acyl-carrier-protein] reductase (NADH) (n-C18:0) (EC 1.3.1.9), encoded by g.3441.peg.625.
- 2 proton + Malonyl-[acyl-carrier protein] + Myristoyl-ACP (n-C14:0ACP) + Nicotinamide adenine dinucleotide phosphate - reduced -> R-3-hydroxypalmitoyl-[acyl-carrier protein] + acyl carrier protein + carbon dioxide + Nicotinamide adenine dinucleotide phosphate in the cytosol. 3-hydroxy-palmetoyl-ACP synthesis, no gene assigned.
- 2-methylpropionyl-ACP,isobutyryl-ACP + proton + Malonyl-[acyl-carrier protein] -> 4-methyl-3-oxo-pentanoyl-ACP + acyl carrier protein + carbon dioxide in the cytosol. 2-methylpropionyl-ACPmalonyl-[acyl-carrier-protein] C-acyltransferase (decarboxylating), encoded by g.3441.peg.1362 and unknown gene.
- 4-methyl-3-oxo-pentanoyl-ACP + proton + Nicotinamide adenine dinucleotide phosphate - reduced <-> 4-methyl-3-hydroxy-pentanoyl-ACP + Nicotinamide adenine dinucleotide phosphate in the cytosol. 4-methyl-3-oxo-pentanoyl-ACPNADP+ oxidoreductase, encoded by g.3441.peg.1079.
- 3-methylbutanoyl-ACP,isovaleryl-ACP + proton + Malonyl-[acyl-carrier protein] -> 5-methyl-3-oxo-hexanoyl-ACP + acyl carrier protein + carbon dioxide in the cytosol. 3-methylbutanoyl-ACPmalonyl-[acyl-carrier-protein] C-acyltransferase (decarboxylating), encoded by unknown gene and g.3441.peg.1362.
- 5-methyl-3-oxo-hexanoyl-ACP + proton + Nicotinamide adenine dinucleotide phosphate - reduced <-> 5-methyl-3-hydroxy-hexanoyl-ACP + Nicotinamide adenine dinucleotide phosphate in the cytosol. 5-methyl-3-oxo-hexanoyl-ACPNADP+ oxidoreductase, encoded by g.3441.peg.1079.
- 5-methyl-3-hydroxy-hexanoyl-ACP -> 5-methyl-trans-hex-2-enoyl-ACP + Water in the cytosol. 5-methyl-3-hydroxy-hexanoyl-ACP hydro-lyase, encoded by unknown gene.
- 5-methyl-trans-hex-2-enoyl-ACP + proton + Nicotinamide adenine dinucleotide - reduced -> 5-methyl-hexanoyl-ACP + Nicotinamide adenine dinucleotide in the cytosol. 5-methyl-trans-hex-2-enoyl-ACPNAD+ oxidoreductase (A-specific), encoded by g.3441.peg.625.
- 5-methyl-hexanoyl-ACP + proton + Malonyl-[acyl-carrier protein] -> 7-methyl-3-oxo-octanoyl-ACP + acyl carrier protein + carbon dioxide in the cytosol. 5-methyl-hexanoyl-ACPmalonyl-[acyl-carrier-protein] C-acyltransferase (decarboxylating), encoded by unknown gene and g.3441.peg.1362.
- 7-methyl-3-oxo-octanoyl-ACP + proton + Nicotinamide adenine dinucleotide phosphate - reduced <-> 7-methyl-3-hydroxy-octanoyl-ACP + Nicotinamide adenine dinucleotide phosphate in the cytosol. 7-methyl-3-oxo-octanoyl-ACPNADP+ oxidoreductase, encoded by g.3441.peg.1079.
- 7-methyl-3-hydroxy-octanoyl-ACP -> 7-methyl-trans-oct-2-enoyl-ACP + Water in the cytosol. 7-methyl-3-hydroxy-octanoyl-ACP hydro-lyase, encoded by unknown gene.
- 7-methyl-trans-oct-2-enoyl-ACP + proton + Nicotinamide adenine dinucleotide - reduced -> 7-methyl-octanoyl-ACP + Nicotinamide adenine dinucleotide in the cytosol. 7-methyl-trans-oct-2-enoyl-ACPNAD+ oxidoreductase (A-specific), encoded by g.3441.peg.625.
- 7-methyl-octanoyl-ACP + proton + Malonyl-[acyl-carrier protein] -> 9-methyl-3-oxo-decanoyl-ACP + acyl carrier protein + carbon dioxide in the cytosol. 7-methyl-octanoyl-ACPmalonyl-[acyl-carrier-protein] C-acyltransferase (decarboxylating), encoded by unknown gene and g.3441.peg.1362.
- 9-methyl-3-oxo-decanoyl-ACP + proton + Nicotinamide adenine dinucleotide phosphate - reduced <-> 9-methyl-3-hydroxy-decanoyl-ACP + Nicotinamide adenine dinucleotide phosphate in the cytosol. 9-methyl-3-oxo-decanoyl-ACPNADP+ oxidoreductase, encoded by g.3441.peg.1079.
- 9-methyl-3-hydroxy-decanoyl-ACP -> 9-methyl-trans-dec-2-enoyl-ACP + Water in the cytosol. 9-methyl-3-hydroxy-decanoyl-ACP hydro-lyase, encoded by unknown gene.
- 9-methyl-trans-dec-2-enoyl-ACP + proton + Nicotinamide adenine dinucleotide - reduced -> 9-methyl-decanoyl-ACP + Nicotinamide adenine dinucleotide in the cytosol. 9-methyl-trans-dec-2-enoyl-ACPNAD+ oxidoreductase (A-specific), encoded by g.3441.peg.625.
- 9-methyl-decanoyl-ACP + proton + Malonyl-[acyl-carrier protein] -> 11-methyl-3-oxo-dodecanoyl-ACP + acyl carrier protein + carbon dioxide in the cytosol. 9-methyl-decanoyl-ACPmalonyl-[acyl-carrier-protein] C-acyltransferase (decarboxylating), encoded by g.3441.peg.1362 and unknown gene.
- 11-methyl-3-oxo-dodecanoyl-ACP + proton + Nicotinamide adenine dinucleotide phosphate - reduced <-> 11-methyl-3-hydroxy-dodecanoyl-ACP + Nicotinamide adenine dinucleotide phosphate in the cytosol. 11-methyl-3-oxo-dodecanoyl-ACPNADP+ oxidoreductase, encoded by g.3441.peg.1079.
- 11-methyl-3-hydroxy-dodecanoyl-ACP -> 11-methyl-trans-dodec-2-enoyl-ACP + Water in the cytosol. 11-methyl-3-hydroxy-dodecanoyl-ACP hydro-lyase, encoded by unknown gene.
- 11-methyl-trans-dodec-2-enoyl-ACP + proton + Nicotinamide adenine dinucleotide - reduced -> 11-methyl-dodecanoyl-ACP + Nicotinamide adenine dinucleotide in the cytosol. 11-methyl-trans-dodec-2-enoyl-ACPNAD+ oxidoreductase (A-specific), encoded by g.3441.peg.625.
- 11-methyl-dodecanoyl-ACP + proton + Malonyl-[acyl-carrier protein] -> 13-methyl-3-oxo-tetra-decanoyl-ACP + acyl carrier protein + carbon dioxide in the cytosol. 11-methyl-dodecanoyl-ACPmalonyl-[acyl-carrier-protein] C-acyltransferase (decarboxylating), encoded by g.3441.peg.1362 and unknown gene.
- 13-methyl-3-oxo-tetra-decanoyl-ACP + proton + Nicotinamide adenine dinucleotide phosphate - reduced <-> 13-methyl-3-hydroxy-tetra-decanoyl-ACP + Nicotinamide adenine dinucleotide phosphate in the cytosol. 13-methyl-3-oxo-tetra-decanoyl-ACPNADP+ oxidoreductase, encoded by g.3441.peg.1079.
- 13-methyl-3-hydroxy-tetra-decanoyl-ACP -> 13-methyl-trans-tetra-dec-2-enoyl-ACP + Water in the cytosol. 13-methyl-3-hydroxy-tetra-decanoyl-ACP hydro-lyase, encoded by unknown gene.
- 13-methyl-trans-tetra-dec-2-enoyl-ACP + proton + Nicotinamide adenine dinucleotide - reduced -> 13-methyl-tetra-decanoyl-ACP + Nicotinamide adenine dinucleotide in the cytosol. 13-methyl-trans-tetra-dec-2-enoyl-ACPNAD+ oxidoreductase (A-specific), encoded by g.3441.peg.625.
- 13-methyl-tetra-decanoyl-ACP + proton + Malonyl-[acyl-carrier protein] -> 15-methyl-3-oxo-hexa-decanoyl-ACP + acyl carrier protein + carbon dioxide in the cytosol. 13-methyl-tetra-decanoyl-ACPmalonyl-[acyl-carrier-protein] C-acyltransferase (decarboxylating), encoded by g.3441.peg.1362 and unknown gene.
- 15-methyl-3-oxo-hexa-decanoyl-ACP + proton + Nicotinamide adenine dinucleotide phosphate - reduced <-> 15-methyl-3-hydroxy-hexa-decanoyl-ACP + Nicotinamide adenine dinucleotide phosphate in the cytosol. 15-methyl-3-oxo-hexa-decanoyl-ACPNADP+ oxidoreductase, encoded by g.3441.peg.1079.
- 15-methyl-3-hydroxy-hexa-decanoyl-ACP -> 15-methyl-trans-hexa-dec-2-enoyl-ACP + Water in the cytosol. 15-methyl-3-hydroxy-hexa-decanoyl-ACP hydro-lyase, encoded by unknown gene.
- 15-methyl-trans-hexa-dec-2-enoyl-ACP + proton + Nicotinamide adenine dinucleotide - reduced -> 15-methyl-hexa-decanoyl-ACP + Nicotinamide adenine dinucleotide in the cytosol. 15-methyl-trans-hexa-dec-2-enoyl-ACPNAD+ oxidoreductase (A-specific), encoded by g.3441.peg.625.
- 2-methylbutanoyl-ACP,2-methylbutyryl-ACP + proton + Malonyl-[acyl-carrier protein] -> 4-methyl-3-oxo-hexanoyl-ACP + acyl carrier protein + carbon dioxide in the cytosol. 4-methyl-3-oxo-hexanoyl-ACPmalonyl-[acyl-carrier-protein] C-acyltransferase (decarboxylating), encoded by g.3441.peg.1362 and unknown gene.
- 4-methyl-3-oxo-hexanoyl-ACP + proton + Nicotinamide adenine dinucleotide phosphate - reduced <-> 4-methyl-3-hydroxy-hexanoyl-ACP + Nicotinamide adenine dinucleotide phosphate in the cytosol. 4-methyl-3-oxo-hexanoyl-ACPNADP+ oxidoreductase, encoded by g.3441.peg.1079.
- 4-methyl-3-hydroxy-hexanoyl-ACP -> 4-methyl-trans-hex-2-enoyl-ACP + Water in the cytosol. 4-methyl-3-hydroxy-hexanoyl-ACP hydro-lyase, encoded by unknown gene.
- 4-methyl-trans-hex-2-enoyl-ACP + proton + Nicotinamide adenine dinucleotide - reduced -> 4-methyl-hexanoyl-ACP + Nicotinamide adenine dinucleotide in the cytosol. 4-methyl-trans-hex-2-enoyl-ACPNAD+ oxidoreductase (A-specific), encoded by g.3441.peg.625.
- 4-methyl-hexanoyl-ACP + proton + Malonyl-[acyl-carrier protein] -> 6-methyl-3-oxo-octanoyl-ACP + acyl carrier protein + carbon dioxide in the cytosol. 4-methyl-hexanoyl-ACPmalonyl-[acyl-carrier-protein] C-acyltransferase (decarboxylating), encoded by g.3441.peg.1362 and unknown gene.
- 6-methyl-3-oxo-octanoyl-ACP + proton + Nicotinamide adenine dinucleotide phosphate - reduced <-> 6-methyl-3-hydroxy-octanoyl-ACP + Nicotinamide adenine dinucleotide phosphate in the cytosol. 6-methyl-3-oxo-octanoyl-ACPNADP+ oxidoreductase, encoded by g.3441.peg.1079.
- 6-methyl-3-hydroxy-octanoyl-ACP -> 6-methyl-trans-oct-2-enoyl-ACP + Water in the cytosol. 6-methyl-3-hydroxy-octanoyl-ACP hydro-lyase, encoded by unknown gene.
- 6-methyl-trans-oct-2-enoyl-ACP + proton + Nicotinamide adenine dinucleotide - reduced -> 6-methyl-octanoyl-ACP + Nicotinamide adenine dinucleotide in the cytosol. 6-methyl-trans-oct-2-enoyl-ACPNAD+ oxidoreductase (A-specific), encoded by g.3441.peg.625.
- 6-methyl-octanoyl-ACP + proton + Malonyl-[acyl-carrier protein] -> 8-methyl-3-oxo-decanoyl-ACP + acyl carrier protein + carbon dioxide in the cytosol. 6-methyl-octanoyl-ACPmalonyl-[acyl-carrier-protein] C-acyltransferase (decarboxylating), encoded by g.3441.peg.1362 and unknown gene.
- 8-methyl-3-oxo-decanoyl-ACP + proton + Nicotinamide adenine dinucleotide phosphate - reduced <-> 8-methyl-3-hydroxy-decanoyl-ACP + Nicotinamide adenine dinucleotide phosphate in the cytosol. 8-methyl-3-oxo-decanoyl-ACPNADP+ oxidoreductase, encoded by g.3441.peg.1079.
- 8-methyl-3-hydroxy-decanoyl-ACP -> 8-methyl-trans-dec-2-enoyl-ACP + Water in the cytosol. 8-methyl-3-hydroxy-decanoyl-ACP hydro-lyase, encoded by unknown gene.
- 8-methyl-trans-dec-2-enoyl-ACP + proton + Nicotinamide adenine dinucleotide - reduced -> 8-methyl-decanoyl-ACP + Nicotinamide adenine dinucleotide in the cytosol. 8-methyl-trans-dec-2-enoyl-ACPNAD+ oxidoreductase (A-specific), encoded by g.3441.peg.625.
- 8-methyl-decanoyl-ACP + proton + Malonyl-[acyl-carrier protein] -> 10-methyl-3-oxo-dodecanoyl-ACP + acyl carrier protein + carbon dioxide in the cytosol. 8-methyl-decanoyl-ACPmalonyl-[acyl-carrier-protein] C-acyltransferase (decarboxylating), encoded by unknown gene and g.3441.peg.1362.
- 10-methyl-3-oxo-dodecanoyl-ACP + proton + Nicotinamide adenine dinucleotide phosphate - reduced <-> 10-methyl-3-hydroxy-dodecanoyl-ACP + Nicotinamide adenine dinucleotide phosphate in the cytosol. 10-methyl-3-oxo-dodecanoyl-ACPNADP+ oxidoreductase, encoded by g.3441.peg.1079.
- 10-methyl-3-hydroxy-dodecanoyl-ACP -> 10-methyl-trans-dodec-2-enoyl-ACP + Water in the cytosol. 10-methyl-3-hydroxy-dodecanoyl-ACP hydro-lyase, encoded by unknown gene.
- 10-methyl-trans-dodec-2-enoyl-ACP + proton + Nicotinamide adenine dinucleotide - reduced -> 10-methyl-dodecanoyl-ACP + Nicotinamide adenine dinucleotide in the cytosol. 10-methyl-trans-dodec-2-enoyl-ACPNAD+ oxidoreductase (A-specific), encoded by g.3441.peg.625.
- 10-methyl-dodecanoyl-ACP + proton + Malonyl-[acyl-carrier protein] -> 12-methyl-3-oxo-tetra-decanoyl-ACP + acyl carrier protein + carbon dioxide in the cytosol. 10-methyl-dodecanoyl-ACPmalonyl-[acyl-carrier-protein] C-acyltransferase (decarboxylating), encoded by g.3441.peg.1362 and unknown gene.
- 12-methyl-3-oxo-tetra-decanoyl-ACP + proton + Nicotinamide adenine dinucleotide phosphate - reduced <-> 12-methyl-3-hydroxy-tetra-decanoyl-ACP + Nicotinamide adenine dinucleotide phosphate in the cytosol. 12-methyl-3-oxo-tetra-decanoyl-ACPNADP+ oxidoreductase, encoded by g.3441.peg.1079.
- 12-methyl-3-hydroxy-tetra-decanoyl-ACP -> 12-methyl-trans-tetra-dec-2-enoyl-ACP + Water in the cytosol. 12-methyl-3-hydroxy-tetra-decanoyl-ACP hydro-lyase, encoded by unknown gene.
- 12-methyl-trans-tetra-dec-2-enoyl-ACP + proton + Nicotinamide adenine dinucleotide - reduced -> 12-methyl-tetra-decanoyl-ACP + Nicotinamide adenine dinucleotide in the cytosol. 12-methyl-trans-tetra-dec-2-enoyl-ACPNAD+ oxidoreductase (A-specific), encoded by g.3441.peg.625.
- 12-methyl-tetra-decanoyl-ACP + proton + Malonyl-[acyl-carrier protein] -> 14-methyl-3-oxo-hexa-decanoyl-ACP + acyl carrier protein + carbon dioxide in the cytosol. 12-methyl-tetra-decanoyl-ACPmalonyl-[acyl-carrier-protein] C-acyltransferase (decarboxylating), encoded by g.3441.peg.1362 and unknown gene.
- 14-methyl-3-oxo-hexa-decanoyl-ACP + proton + Nicotinamide adenine dinucleotide phosphate - reduced <-> 14-methyl-3-hydroxy-hexa-decanoyl-ACP + Nicotinamide adenine dinucleotide phosphate in the cytosol. 14-methyl-3-oxo-hexa-decanoyl-ACPNADP+ oxidoreductase, encoded by g.3441.peg.1079.
- 14-methyl-3-hydroxy-hexa-decanoyl-ACP -> 14-methyl-trans-hexa-dec-2-enoyl-ACP + Water in the cytosol. 14-methyl-3-hydroxy-hexa-decanoyl-ACP hydro-lyase, encoded by unknown gene.
- 14-methyl-trans-hexa-dec-2-enoyl-ACP + proton + Nicotinamide adenine dinucleotide - reduced -> 14-methyl-hexa-decanoyl-ACP + Nicotinamide adenine dinucleotide in the cytosol. 14-methyl-trans-hexa-dec-2-enoyl-ACPNAD+ oxidoreductase (A-specific), encoded by g.3441.peg.625.
- 10-methyl-trans-undec-2-enoyl-ACP + proton + Nicotinamide adenine dinucleotide - reduced -> 10-methyl-undecanoyl-ACP + Nicotinamide adenine dinucleotide in the cytosol. 10-methyl-trans-undec-2-enoyl-ACPNAD+ oxidoreductase (A-specific), encoded by g.3441.peg.625.
- 10-methyl-undecanoyl-ACP + proton + Malonyl-[acyl-carrier protein] -> 12-methyl-3-oxo-tridecanoyl-ACP + acyl carrier protein + carbon dioxide in the cytosol. 10-methyl-undecanoyl-ACPmalonyl-[acyl-carrier-protein] C-acyltransferase (decarboxylating), encoded by g.3441.peg.1362 and unknown gene.
- 12-methyl-3-oxo-tridecanoyl-ACP + proton + Nicotinamide adenine dinucleotide phosphate - reduced <-> 12-methyl-3-hydroxy-tridecanoyl-ACP + Nicotinamide adenine dinucleotide phosphate in the cytosol. 12-methyl-3-oxo-tridecanoyl-ACPNADP+ oxidoreductase, encoded by g.3441.peg.1079.
- proton + Nicotinamide adenine dinucleotide - reduced + trans-3-cis-5-dodecenoyl-[acyl-carrier protein] -> cis-dodec-5-enoyl-[acyl-carrier protein] (n-C12:1) + Nicotinamide adenine dinucleotide in the cytosol. enoyl-[acyl-carrier-protein] reductase (NADH) (n-C12:1) (EC 1.3.1.9), no gene assigned.
- cis-dodec-5-enoyl-[acyl-carrier protein] (n-C12:1) + proton + Malonyl-[acyl-carrier protein] -> 3-oxo-cis-myristol-7-eoyl-[acyl-carrier protein] + acyl carrier protein + carbon dioxide in the cytosol. 3-oxoacyl-[acyl-carrier-protein] synthase (n-C14:1) (EC 2.3.1.41), no gene assigned.
- 12-methyl-trans-tridec-2-enoyl-ACP + proton + Nicotinamide adenine dinucleotide - reduced -> 12-methyl-tridecanoyl-ACP + Nicotinamide adenine dinucleotide in the cytosol. 12-methyl-trans-tridec-2-enoyl-ACPNAD+ oxidoreductase (A-specific), encoded by g.3441.peg.625.
- 12-methyl-tridecanoyl-ACP + proton + Malonyl-[acyl-carrier protein] -> 14-methyl-3-oxo-pentadecanoyl-ACP + acyl carrier protein + carbon dioxide in the cytosol. 12-methyl-tridecanoyl-ACPmalonyl-[acyl-carrier-protein] C-acyltransferase (decarboxylating), encoded by unknown gene and g.3441.peg.1362.
- 14-methyl-3-oxo-pentadecanoyl-ACP + proton + Nicotinamide adenine dinucleotide phosphate - reduced <-> 14-methyl-3-hydroxy-pentadecanoyl-ACP + Nicotinamide adenine dinucleotide phosphate in the cytosol. 14-methyl-3-oxo-pentadecanoyl-ACPNADP+ oxidoreductase, encoded by g.3441.peg.1079.
- proton + Nicotinamide adenine dinucleotide - reduced + trans-3-cis-7-myristoleoyl-[acyl-carrier protein] -> Nicotinamide adenine dinucleotide + cis-tetradec-7-enoyl-[acyl-carrier protein] (n-C14:1) in the cytosol. enoyl-[acyl-carrier-protein] reductase (NADH) (n-C14:1) (EC 1.3.1.9), no gene assigned.
- proton + Malonyl-[acyl-carrier protein] + cis-tetradec-7-enoyl-[acyl-carrier protein] (n-C14:1) -> 3-oxo-cis-palm-9-eoyl-[acyl-carrier protein] + acyl carrier protein + carbon dioxide in the cytosol. 3-oxoacyl-[acyl-carrier-protein] synthase (n-C16:1) (EC 2.3.1.41), no gene assigned.
- 14-methyl-trans-pentadec-2-enoyl-ACP + proton + Nicotinamide adenine dinucleotide - reduced -> 14-methyl-pentadecanoyl-ACP + Nicotinamide adenine dinucleotide in the cytosol. 14-methyl-trans-pentadec-2-enoyl-ACPNAD+ oxidoreductase (A-specific), encoded by g.3441.peg.625.
- proton + Nicotinamide adenine dinucleotide - reduced + trans-3-cis-9-palmitoleoyl-[acyl-carrier protein] -> cis-hexadec-9-enoyl-[acyl-carrier protein] (n-C16:1) + Nicotinamide adenine dinucleotide in the cytosol. enoyl-[acyl-carrier-protein] reductase (NADH) (n-C16:1) (EC 1.3.1.9), no gene assigned.
- proton + cis-hexadec-9-enoyl-[acyl-carrier protein] (n-C16:1) + Malonyl-[acyl-carrier protein] -> 3-oxo-cis-vacc-11-enoyl-[acyl-carrier protein] + acyl carrier protein + carbon dioxide in the cytosol. 3-oxoacyl-[acyl-carrier-protein] synthase (n-C18:1) (EC 2.3.1.179), no gene assigned.
- proton + Nicotinamide adenine dinucleotide - reduced + trans-3-cis-11-vacceoyl-[acyl-carrier protein] -> Nicotinamide adenine dinucleotide + cis-octadec-11-enoyl-[acyl-carrier protein] (n-C18:1) in the cytosol. enoyl-[acyl-carrier-protein] reductase (NADH) (n-C18:1) (EC 1.3.1.9), no gene assigned.
- 4-methyl-trans-pent-2-enoyl-ACP + proton + Nicotinamide adenine dinucleotide - reduced -> 4-methyl-pentanoyl-ACP + Nicotinamide adenine dinucleotide in the cytosol. 4-methyl-trans-pent-2-enoyl-ACPNAD+ oxidoreductase (A-specific), encoded by g.3441.peg.625.
- 4-methyl-pentanoyl-ACP + proton + Malonyl-[acyl-carrier protein] -> 6-methyl-3-oxo-heptanoyl-ACP + acyl carrier protein + carbon dioxide in the cytosol. 4-methyl-pentanoyl-ACPmalonyl-[acyl-carrier-protein] C-acyltransferase (decarboxylating), encoded by unknown gene and g.3441.peg.1362.
- 6-methyl-3-oxo-heptanoyl-ACP + proton + Nicotinamide adenine dinucleotide phosphate - reduced <-> 6-methyl-3-hydroxy-heptanoyl-ACP + Nicotinamide adenine dinucleotide phosphate in the cytosol. 6-methyl-3-oxo-heptanoyl-ACPNADP+ oxidoreductase, encoded by g.3441.peg.1079.
- 6-methyl-trans-hept-2-enoyl-ACP + proton + Nicotinamide adenine dinucleotide - reduced -> 6-methyl-heptanoyl-ACP + Nicotinamide adenine dinucleotide in the cytosol. 6-methyl-trans-hept-2-enoyl-ACPNAD+ oxidoreductase (A-specific), encoded by g.3441.peg.625.
- 6-methyl-heptanoyl-ACP + proton + Malonyl-[acyl-carrier protein] -> 8-methyl-3-oxo-nonanoyl-ACP + acyl carrier protein + carbon dioxide in the cytosol. 6-methyl-heptanoyl-ACPmalonyl-[acyl-carrier-protein] C-acyltransferase (decarboxylating), encoded by g.3441.peg.1362 and unknown gene.
- 8-methyl-3-oxo-nonanoyl-ACP + proton + Nicotinamide adenine dinucleotide phosphate - reduced <-> 8-methyl-3-hydroxy-nonanoyl-ACP + Nicotinamide adenine dinucleotide phosphate in the cytosol. 8-methyl-3-oxo-nonanoyl-ACPNADP+ oxidoreductase, encoded by g.3441.peg.1079.
- 8-methyl-trans-non-2-enoyl-ACP + proton + Nicotinamide adenine dinucleotide - reduced -> 8-methyl-nonanoyl-ACP + Nicotinamide adenine dinucleotide in the cytosol. 8-methyl-trans-non-2-enoyl-ACPNAD+ oxidoreductase (A-specific), encoded by g.3441.peg.625.
- 8-methyl-nonanoyl-ACP + proton + Malonyl-[acyl-carrier protein] -> 10-methyl-3-oxo-undecanoyl-ACP + acyl carrier protein + carbon dioxide in the cytosol. 8-methyl-nonanoyl-ACPmalonyl-[acyl-carrier-protein] C-acyltransferase (decarboxylating), encoded by unknown gene and g.3441.peg.1362.
- 10-methyl-3-oxo-undecanoyl-ACP + proton + Nicotinamide adenine dinucleotide phosphate - reduced <-> 10-methyl-3-hydroxy-undecanoyl-ACP + Nicotinamide adenine dinucleotide phosphate in the cytosol. 10-methyl-3-oxo-undecanoyl-ACPNADP+ oxidoreductase, encoded by g.3441.peg.1079.
- ATP + Coenzyme A + tetradecanoate (n-C14:0) <-> AMP + Diphosphate + Tetradecanoyl-CoA (n-C14:0CoA) in the cytosol. fatty-acid--CoA ligase (tetradecanoate), encoded by g.3441.peg.270 or g.3441.peg.35 or g.3441.peg.1110.
- ATP + Coenzyme A + Hexadecanoate (n-C16:0) <-> AMP + Palmitoyl-CoA (n-C16:0CoA) + Diphosphate in the cytosol. fatty-acid--CoA ligase (hexadecanoate) (EC 6.2.1.3), encoded by g.3441.peg.35 or g.3441.peg.270 or g.3441.peg.1110.
- ATP + Coenzyme A + Hexadecenoate (n-C16:1) <-> AMP + Hexadecenoyl-CoA (n-C16:1CoA) + Diphosphate in the cytosol. Fatty-Acid- Coenzyme A Ligase (Hexadecenoate), encoded by g.3441.peg.270 or g.3441.peg.35 or g.3441.peg.1110.
- ATP + Coenzyme A + octadecanoate (n-C18:0) <-> AMP + Diphosphate + Stearoyl-CoA (n-C18:0CoA) in the cytosol. fatty-acid--CoA ligase (octadecanoate) (EC 6.2.1.3), encoded by g.3441.peg.1110 or g.3441.peg.35 or g.3441.peg.270.
- ATP + Coenzyme A + octadecenoate (n-C18:1) <-> AMP + Octadecenoyl-CoA (n-C18:1CoA) + Diphosphate in the cytosol. fatty-acid--CoA ligase (octadecenoate), encoded by g.3441.peg.35 or g.3441.peg.270 or g.3441.peg.1110.
- ATP + Coenzyme A + Fatty acid (Anteiso-C15:0) <-> fa4coa,Anteiso-C15:0 CoA Anteisopentadecanoyl-CoA + AMP + Diphosphate in the cytosol. fatty-acid--CoA ligase (ANTEISO15), encoded by g.3441.peg.35 or g.3441.peg.270 or g.3441.peg.1110.
- ATP + Coenzyme A + Fatty acid (Anteiso-C17:0) <-> fa12coa,Anteiso-C17:0 CoA Anteisoheptadecanoyl-CoA + AMP + Diphosphate in the cytosol. fatty-acid--CoA ligase (ANTEISO17), encoded by g.3441.peg.270 or g.3441.peg.35 or g.3441.peg.1110.
- ATP + Coenzyme A + Fatty acid (Iso-C14:0) <-> AMP + fa1coa,Iso-C14:0 CoA Isotetradecanoyl-CoA + Diphosphate in the cytosol. fatty-acid--CoA ligase (ISO14), encoded by g.3441.peg.1110 or g.3441.peg.270 or g.3441.peg.35.
- ATP + Coenzyme A + Fatty acid (Iso-C15:0) <-> AMP + fa3coa,Iso-C15:0 CoA Isopentadecanoyl-CoA + Diphosphate in the cytosol. fatty-acid--CoA ligase (ISO15), encoded by g.3441.peg.1110 or g.3441.peg.35 or g.3441.peg.270.
- ATP + Coenzyme A + Fatty acid (iso-C16:0) <-> AMP + fa6coa,Iso-C16:0 CoA Isohexadecanoyl-CoA + Diphosphate in the cytosol. fatty-acid--CoA ligase (ISO16), encoded by g.3441.peg.35 or g.3441.peg.270 or g.3441.peg.1110.
- ATP + Coenzyme A + Fatty acid (Iso-C17:0) <-> AMP + fa11coa, Iso-C17:0 CoA Isoheptadecanoyl-CoA + Diphosphate in the cytosol. fatty-acid--CoA ligase (ISO17), encoded by g.3441.peg.270 or g.3441.peg.35 or g.3441.peg.1110.
- Acetyl-ACP + proton + Malonyl-[acyl-carrier protein] -> acyl carrier protein + Acetoacetyl-ACP + carbon dioxide in the cytosol. beta-ketoacyl-ACP synthase (EC 2.3.1.-, 2.3.1.179, 2.3.1.180), encoded by (unknown gene and g.3441.peg.1362) or g.3441.peg.480.
- Acetoacetyl-ACP + proton + Nicotinamide adenine dinucleotide phosphate - reduced <-> (3R)-3-Hydroxyacyl-[acyl-carrier protein] + Nicotinamide adenine dinucleotide phosphate in the cytosol. 3-oxoacyl-[acyl-carrier-protein] reductase (n-C4:0) (EC 1.1.1.100), encoded by g.3441.peg.1079.
- (3R)-3-Hydroxyacyl-[acyl-carrier protein] -> But-2-enoyl-[acyl-carrier protein] + Water in the cytosol. 3-hydroxyacyl-[acyl-carrier-protein] dehydratase (n-C4:0) (EC 4.2.1.58), no gene assigned.
- But-2-enoyl-[acyl-carrier protein] + proton + Nicotinamide adenine dinucleotide - reduced -> Butyryl-ACP (n-C4:0ACP) + Nicotinamide adenine dinucleotide in the cytosol. enoyl-[acyl-carrier-protein] reductase (NADH) (n-C4:0) (EC 2.3.1.-), encoded by g.3441.peg.625.
- Butyryl-ACP (n-C4:0ACP) + proton + Malonyl-[acyl-carrier protein] -> 3-Oxohexanoyl-[acyl-carrier protein] + acyl carrier protein + carbon dioxide in the cytosol. 3-oxoacyl-[acyl-carrier-protein] synthase (n-C6:0) (EC 2.3.1.86), encoded by (g.3441.peg.1362 and unknown gene) or g.3441.peg.480.
- 3-Oxohexanoyl-[acyl-carrier protein] + proton + Nicotinamide adenine dinucleotide phosphate - reduced <-> (R)-3-Hydroxyhexanoyl-[acyl-carrier protein] + Nicotinamide adenine dinucleotide phosphate in the cytosol. 3-oxoacyl-[acyl-carrier-protein] reductase (n-C6:0) (EC 1.1.1.100, 2.3.1.-, 2.3.1.85), encoded by g.3441.peg.1079.
- (R)-3-Hydroxyhexanoyl-[acyl-carrier protein] -> Water + trans-Hex-2-enoyl-[acyl-carrier protein] in the cytosol. 3-hydroxyacyl-[acyl-carrier-protein] dehydratase (n-C6:0) (EC 2.3.1.-, 2.3.1.85, 2.3.1.86), no gene assigned.
- proton + Nicotinamide adenine dinucleotide - reduced + trans-Hex-2-enoyl-[acyl-carrier protein] -> Hexanoyl-ACP (n-C6:0ACP) + Nicotinamide adenine dinucleotide in the cytosol. enoyl-[acyl-carrier-protein] reductase (NADH) (n-C6:0) (EC 2.3.1.-), encoded by g.3441.peg.625.
- proton + Hexanoyl-ACP (n-C6:0ACP) + Malonyl-[acyl-carrier protein] -> 3-Oxooctanoyl-[acyl-carrier protein] + acyl carrier protein + carbon dioxide in the cytosol. 3-oxoacyl-[acyl-carrier-protein] synthase (n-C8:0) (EC 2.3.1.86), encoded by (unknown gene and g.3441.peg.1362) or g.3441.peg.480.
- 3-Oxooctanoyl-[acyl-carrier protein] + proton + Nicotinamide adenine dinucleotide phosphate - reduced <-> (R)-3-Hydroxyoctanoyl-[acyl-carrier protein] + Nicotinamide adenine dinucleotide phosphate in the cytosol. 3-oxoacyl-[acyl-carrier-protein] reductase (n-C8:0) (EC 1.1.1.100, 2.3.1.-, 2.3.1.85), encoded by g.3441.peg.1079.
- (R)-3-Hydroxyoctanoyl-[acyl-carrier protein] -> Water + trans-Oct-2-enoyl-[acyl-carrier protein] in the cytosol. 3-hydroxyacyl-[acyl-carrier-protein] dehydratase (n-C8:0) (EC 2.3.1.-, 2.3.1.85, 2.3.1.86), no gene assigned.
- proton + Nicotinamide adenine dinucleotide - reduced + trans-Oct-2-enoyl-[acyl-carrier protein] -> Nicotinamide adenine dinucleotide + Octanoyl-ACP (n-C8:0ACP) in the cytosol. enoyl-[acyl-carrier-protein] reductase (NADH) (n-C8:0) (EC 2.3.1.-), encoded by g.3441.peg.625.
- proton + Malonyl-[acyl-carrier protein] + Octanoyl-ACP (n-C8:0ACP) -> 3-Oxodecanoyl-[acyl-carrier protein] + acyl carrier protein + carbon dioxide in the cytosol. 3-oxoacyl-[acyl-carrier-protein] synthase (n-C10:0) (EC 2.3.1.86), encoded by (g.3441.peg.1362 and unknown gene) or g.3441.peg.480.
- 3-Oxodecanoyl-[acyl-carrier protein] + proton + Nicotinamide adenine dinucleotide phosphate - reduced <-> (R)-3-Hydroxydecanoyl-[acyl-carrier protein] + Nicotinamide adenine dinucleotide phosphate in the cytosol. 3-oxoacyl-[acyl-carrier-protein] reductase (n-C10:0) (EC 1.1.1.100, 2.3.1.-, 2.3.1.85), encoded by g.3441.peg.1079.
- (R)-3-Hydroxydecanoyl-[acyl-carrier protein] -> Water + trans-Dec-2-enoyl-[acyl-carrier protein] in the cytosol. 3-hydroxyacyl-[acyl-carrier-protein] dehydratase (n-C10:0) (EC 2.3.1.-, 2.3.1.85, 2.3.1.86), no gene assigned.
- proton + Nicotinamide adenine dinucleotide - reduced + trans-Dec-2-enoyl-[acyl-carrier protein] -> Decanoyl-ACP (n-C10:0ACP) + Nicotinamide adenine dinucleotide in the cytosol. enoyl-[acyl-carrier-protein] reductase (NADH) (n-C10:0) (EC 2.3.1.-), encoded by g.3441.peg.625.
- Decanoyl-ACP (n-C10:0ACP) + proton + Malonyl-[acyl-carrier protein] -> 3-Oxododecanoyl-[acyl-carrier protein] + acyl carrier protein + carbon dioxide in the cytosol. 3-oxoacyl-[acyl-carrier-protein] synthase (n-C12:0) (EC 2.3.1.86), encoded by (unknown gene and g.3441.peg.1362) or g.3441.peg.480.
- 3-Oxododecanoyl-[acyl-carrier protein] + proton + Nicotinamide adenine dinucleotide phosphate - reduced <-> (R)-3-Hydroxydodecanoyl-[acyl-carrier protein] + Nicotinamide adenine dinucleotide phosphate in the cytosol. 3-oxoacyl-[acyl-carrier-protein] reductase (n-C12:0) (EC 1.1.1.100, 2.3.1.-, 2.3.1.85), encoded by g.3441.peg.1079.
- (R)-3-Hydroxydodecanoyl-[acyl-carrier protein] -> Water + trans-Dodec-2-enoyl-[acyl-carrier protein] in the cytosol. 3-hydroxyacyl-[acyl-carrier-protein] dehydratase (n-C12:0) (EC 2.3.1.-, 2.3.1.85, 2.3.1.86), no gene assigned.
- proton + Nicotinamide adenine dinucleotide - reduced + trans-Dodec-2-enoyl-[acyl-carrier protein] -> Dodecanoyl-ACP (n-C12:0ACP) + Nicotinamide adenine dinucleotide in the cytosol. enoyl-[acyl-carrier-protein] reductase (NADH) (n-C12:0) (EC 2.3.1.-), encoded by g.3441.peg.625.

Genes: g.3441.peg.1079, g.3441.peg.1362, g.3441.peg.480, g.3441.peg.625, g.3441.peg.270, g.3441.peg.35, g.3441.peg.1110

Subsystem: Fatty acid synthesis